# Cardiolipin Biosynthesis CL(22:6(4Z,7Z,10Z,13Z,16Z,19Z)/18:2(9Z,12Z)/22:5(7Z,10Z,13Z,16Z,19Z)/14:0) (SMP0325825)

Organism: Mus musculus
Category: Metabolite Pathway / Metabolic

## Description
Cardiolipin (CL) is an important component of the inner mitochondrial membrane where it constitutes about 20% of the total lipid composition. It is essential for the optimal function of numerous enzymes that are involved in mitochondrial energy metabolism (Wikipedia). Cardiolipin biosynthesis occurs mainly in the mitochondria, but there also exists an alternative synthesis route for CDP-diacylglycerol that takes place in the endoplasmic reticulum. This second route may supplement this pathway. All membrane-localized enzymes are coloured dark green in the image. First, dihydroxyacetone phosphate (or glycerone phosphate) from glycolysis is used by the cytosolic enzyme glycerol-3-phosphate dehydrogenase [NAD(+)] to synthesize sn-glycerol 3-phosphate. Second, the mitochondrial outer membrane enzyme glycerol-3-phosphate acyltransferase esterifies an acyl-group to the sn-1 position of sn-glycerol 3-phosphate to form 1-acyl-sn-glycerol 3-phosphate (lysophosphatidic acid or LPA). Third, the enzyme 1-acyl-sn-glycerol-3-phosphate acyltransferase converts LPA into phosphatidic acid (PA or 1,2-diacyl-sn-glycerol 3-phosphate) by esterifying an acyl-group to the sn-2 position of the glycerol backbone. PA is then transferred to the inner mitochondrial membrane to continue cardiolipin synthesis. Fourth, magnesium-dependent phosphatidate cytidylyltransferase catalyzes the conversion of PA into CDP-diacylglycerol. Fifth, CDP-diacylglycerol--glycerol-3-phosphate 3-phosphatidyltransferase synthesizes phosphatidylglycerophosphate (PGP). Sixth, phosphatidylglycerophosphatase and protein-tyrosine phosphatase dephosphorylates PGP to form phosphatidylglycerol (PG). Last, cardiolipin synthase catalyzes the synthesis of cardiolipin by transferring a phosphatidyl group from a second CDP-diacylglycerol to PG. It requires a divalent metal cation cofactor.

## References
PMID 3027100, PMID 3755721, PMID 3015943, PMID 1721057, PMID 16682971, PMID 16141072